One subsystem of modelKMX_Glucoseoxidase (edkerk/pcSecYeastSpecies), a genome-scale metabolic model of an organism or community that the file does not name: 21477 reactions and 269 genes (part 67 of 103).
The model file names no subsystems; reactions are grouped by the subsystem or pathway that their identifiers have in BiGG, VMH, KEGG or MetaCyc, so a group may be only a fragment of its pathway.

reaction | equation | compartment | EC | gene rule | PMID
KLMA_70003_OG_EROG_Pmt2p_Pmt5p_Pmt1p_Pmt6p_Pmt4p_Pmt3p_complex ER O-glycosylation | dolichyl D-mannosyl phosphate [endoplasmic reticulum] + KLMA_70003 [endoplasmic reticulum] => dolichyl phosphate[endoplasmic reticulum] + KLMA_70003_OG_M1 [endoplasmic reticulum] | several | - | - | -
KLMA_70003_OG_M1_ERNG_NG_OSTC_complex ER N-glycosylation | 2 Glucose(3)Mannose(9)GlucoseNAc(2)-PP-dolichol [endoplasmic reticulum] + KLMA_70003_OG_M1 [endoplasmic reticulum] => 2 dolichyl phosphate[endoplasmic reticulum] + KLMA_70003_OG_M1_G3M9 [endoplasmic reticulum] | several | - | - | -
KLMA_70003_export sp to cytosol | KLMA_70003_sp [endoplasmic reticulum] => KLMA 70003 sp [cytoplasm] | several | - | - | -
KLMA_70003_OG_M1_M9_Survaliancecplx formation of misfoled protein_Yos9p_Hrd1p_Hrd3p | 8 Ubiquitin for Transfer [cytoplasm] + KLMA_70003_OG_M1_M9_misf_G5 [endoplasmic reticulum] => 8 Ubiquitin [cytoplasm] + KLMA 70003 OG M1 M9 misf G6 [cytoplasm] | several | - | - | -
KLMA 70003 OG M1 M9 ERAD sec Dsk2p Rad23p Png1p Uba1p complex | KLMA 70003 OG M1 M9 misf G6 [cytoplasm] => 4 N-acetyl-alpha-D-glucosamine 1-phosphate [cytoplasm] + 15 D-mannose [endoplasmic reticulum] + KLMA 70003 misfolding [cytoplasm] | several | - | - | -
KLMA 70003 OG M1 M8 GNG G4 GOG G2 mature LDSV Arf1p Sec3p Sec5p Sec6p Sec8p Sec10p Sec15p Exo70p Exo84p Sec4p Chc1p Clc1p | H2O [cytoplasm] + GTP [cytoplasm] + KLMA 70003 OG M1 M8 GNG G4 GOG G2 mature[Golgi] [Golgi] => H+ [cytoplasm] + phosphate [cytoplasm] + GDP [cytoplasm] + KLMA_70003_folding [cell envelope] | several | - | - | -
r_1321_6_fwd_complex_formation | KLMA_70003_folding [cell envelope] => r 1321 6 fwd complex [cytoplasm] | several | - | - | -
r_1321_6_rvs_complex_formation | KLMA_70003_folding [cell envelope] => r 1321 6 rvs complex [cytoplasm] | several | - | - | -
r_1323_6_fwd_complex_formation | KLMA_70003_folding [cell envelope] => r 1323 6 fwd complex [cytoplasm] | several | - | - | -
r_1323_6_rvs_complex_formation | KLMA_70003_folding [cell envelope] => r 1323 6 rvs complex [cytoplasm] | several | - | - | -
r_1324_6_fwd_complex_formation | KLMA_70003_folding [cell envelope] => r 1324 6 fwd complex [cytoplasm] | several | - | - | -
r_1324_6_rvs_complex_formation | KLMA_70003_folding [cell envelope] => r 1324 6 rvs complex [cytoplasm] | several | - | - | -
r_1326_6_fwd_complex_formation | KLMA_70003_folding [cell envelope] => r 1326 6 fwd complex [cytoplasm] | several | - | - | -
r_1326_6_rvs_complex_formation | KLMA_70003_folding [cell envelope] => r 1326 6 rvs complex [cytoplasm] | several | - | - | -
r_1331_6_fwd_complex_formation | KLMA_70003_folding [cell envelope] => r 1331 6 fwd complex [cytoplasm] | several | - | - | -
r_1331_6_rvs_complex_formation | KLMA_70003_folding [cell envelope] => r 1331 6 rvs complex [cytoplasm] | several | - | - | -
r_1334_6_fwd_complex_formation | KLMA_70003_folding [cell envelope] => r 1334 6 fwd complex [cytoplasm] | several | - | - | -
r_1334_6_rvs_complex_formation | KLMA_70003_folding [cell envelope] => r 1334 6 rvs complex [cytoplasm] | several | - | - | -
r_1335_6_fwd_complex_formation | KLMA_70003_folding [cell envelope] => r 1335 6 fwd complex [cytoplasm] | several | - | - | -
r_1335_6_rvs_complex_formation | KLMA_70003_folding [cell envelope] => r 1335 6 rvs complex [cytoplasm] | several | - | - | -
r_1336_6_fwd_complex_formation | KLMA_70003_folding [cell envelope] => r 1336 6 fwd complex [cytoplasm] | several | - | - | -
r_1336_6_rvs_complex_formation | KLMA_70003_folding [cell envelope] => r 1336 6 rvs complex [cytoplasm] | several | - | - | -
r_1337_6_fwd_complex_formation | KLMA_70003_folding [cell envelope] => r 1337 6 fwd complex [cytoplasm] | several | - | - | -
r_1337_6_rvs_complex_formation | KLMA_70003_folding [cell envelope] => r 1337 6 rvs complex [cytoplasm] | several | - | - | -
r_1338_6_fwd_complex_formation | KLMA_70003_folding [cell envelope] => r 1338 6 fwd complex [cytoplasm] | several | - | - | -
r_1338_6_rvs_complex_formation | KLMA_70003_folding [cell envelope] => r 1338 6 rvs complex [cytoplasm] | several | - | - | -
r_1339_6_fwd_complex_formation | KLMA_70003_folding [cell envelope] => r 1339 6 fwd complex [cytoplasm] | several | - | - | -
r_1339_6_rvs_complex_formation | KLMA_70003_folding [cell envelope] => r 1339 6 rvs complex [cytoplasm] | several | - | - | -
r_1343_6_fwd_complex_formation | KLMA_70003_folding [cell envelope] => r 1343 6 fwd complex [cytoplasm] | several | - | - | -
r_1343_6_rvs_complex_formation | KLMA_70003_folding [cell envelope] => r 1343 6 rvs complex [cytoplasm] | several | - | - | -
r_1344_6_fwd_complex_formation | KLMA_70003_folding [cell envelope] => r 1344 6 fwd complex [cytoplasm] | several | - | - | -
r_1344_6_rvs_complex_formation | KLMA_70003_folding [cell envelope] => r 1344 6 rvs complex [cytoplasm] | several | - | - | -
r_1350_6_fwd_complex_formation | KLMA_70003_folding [cell envelope] => r 1350 6 fwd complex [cytoplasm] | several | - | - | -
r_1350_6_rvs_complex_formation | KLMA_70003_folding [cell envelope] => r 1350 6 rvs complex [cytoplasm] | several | - | - | -
r_1355_6_fwd_complex_formation | KLMA_70003_folding [cell envelope] => r 1355 6 fwd complex [cytoplasm] | several | - | - | -
r_1355_6_rvs_complex_formation | KLMA_70003_folding [cell envelope] => r 1355 6 rvs complex [cytoplasm] | several | - | - | -
r_1380_6_fwd_complex_formation | KLMA_70003_folding [cell envelope] => r 1380 6 fwd complex [cytoplasm] | several | - | - | -
r_1380_6_rvs_complex_formation | KLMA_70003_folding [cell envelope] => r 1380 6 rvs complex [cytoplasm] | several | - | - | -
r_1381_6_fwd_complex_formation | KLMA_70003_folding [cell envelope] => r 1381 6 fwd complex [cytoplasm] | several | - | - | -
r_1381_6_rvs_complex_formation | KLMA_70003_folding [cell envelope] => r 1381 6 rvs complex [cytoplasm] | several | - | - | -
r_1382_7_fwd_complex_formation | KLMA_70003_folding [cell envelope] => r 1382 7 fwd complex [cytoplasm] | several | - | - | -
r_1382_7_rvs_complex_formation | KLMA_70003_folding [cell envelope] => r 1382 7 rvs complex [cytoplasm] | several | - | - | -
r_1390_6_fwd_complex_formation | KLMA_70003_folding [cell envelope] => r 1390 6 fwd complex [cytoplasm] | several | - | - | -
r_1390_6_rvs_complex_formation | KLMA_70003_folding [cell envelope] => r 1390 6 rvs complex [cytoplasm] | several | - | - | -
r_1392_6_fwd_complex_formation | KLMA_70003_folding [cell envelope] => r 1392 6 fwd complex [cytoplasm] | several | - | - | -
r_1392_6_rvs_complex_formation | KLMA_70003_folding [cell envelope] => r 1392 6 rvs complex [cytoplasm] | several | - | - | -
r_1395_6_fwd_complex_formation | KLMA_70003_folding [cell envelope] => r 1395 6 fwd complex [cytoplasm] | several | - | - | -
r_1395_6_rvs_complex_formation | KLMA_70003_folding [cell envelope] => r 1395 6 rvs complex [cytoplasm] | several | - | - | -
r_1398_6_fwd_complex_formation | KLMA_70003_folding [cell envelope] => r 1398 6 fwd complex [cytoplasm] | several | - | - | -
r_1398_6_rvs_complex_formation | KLMA_70003_folding [cell envelope] => r 1398 6 rvs complex [cytoplasm] | several | - | - | -
r_1562_6_fwd_complex_formation | KLMA_70003_folding [cell envelope] => r 1562 6 fwd complex [cytoplasm] | several | - | - | -
r_1562_6_rvs_complex_formation | KLMA_70003_folding [cell envelope] => r 1562 6 rvs complex [cytoplasm] | several | - | - | -
r_1568_6_fwd_complex_formation | KLMA_70003_folding [cell envelope] => r 1568 6 fwd complex [cytoplasm] | several | - | - | -
r_1568_6_rvs_complex_formation | KLMA_70003_folding [cell envelope] => r 1568 6 rvs complex [cytoplasm] | several | - | - | -
r_1569_6_fwd_complex_formation | KLMA_70003_folding [cell envelope] => r 1569 6 fwd complex [cytoplasm] | several | - | - | -
r_1569_6_rvs_complex_formation | KLMA_70003_folding [cell envelope] => r 1569 6 rvs complex [cytoplasm] | several | - | - | -
KLMA_70007_Post_translation_PSTA_sec_BIP_NEFS_complex | 13 ATP [cytoplasm] + 13 H2O [cytoplasm] + KLMA 70007 translocate 3 [cytoplasm] => 13 H+ [cytoplasm] + 13 ADP [cytoplasm] + 13 phosphate [cytoplasm] + KLMA_70007 [endoplasmic reticulum] | several | - | - | -
KLMA_70007_Survaliancecplx formation of misfoled protein_Yos9p_Hrd1p_Hrd3p | 8 Ubiquitin for Transfer [cytoplasm] + KLMA_70007_misf_G5 [endoplasmic reticulum] => 8 Ubiquitin [cytoplasm] + KLMA 70007 misf G6 [cytoplasm] | several | - | - | -
KLMA 70007 mature LDSV Arf1p Sec3p Sec5p Sec6p Sec8p Sec10p Sec15p Exo70p Exo84p Sec4p Chc1p Clc1p | H2O [cytoplasm] + GTP [cytoplasm] + KLMA 70007 mature[Golgi] [Golgi] => H+ [cytoplasm] + phosphate [cytoplasm] + GDP [cytoplasm] + KLMA_70007_folding [cell envelope] | several | - | - | -
r_1320_2_complex_formation | KLMA_70007_folding [cell envelope] => r 1320 2 complex [cytoplasm] | several | - | - | -
r_1329_2_complex_formation | KLMA_70007_folding [cell envelope] => r 1329 2 complex [cytoplasm] | several | - | - | -
r_1351_2_complex_formation | KLMA_70007_folding [cell envelope] => r 1351 2 complex [cytoplasm] | several | - | - | -
r_1386_2_complex_formation | KLMA_70007_folding [cell envelope] => r 1386 2 complex [cytoplasm] | several | - | - | -
r_1387_2_complex_formation | KLMA_70007_folding [cell envelope] => r 1387 2 complex [cytoplasm] | several | - | - | -
KLMA_70045 Signal peptidase | H2O [cytoplasm] + KLMA 70045 translocate 3 [cytoplasm] => KLMA_70045 [endoplasmic reticulum] + KLMA_70045_sp [endoplasmic reticulum] | several | - | - | -
KLMA_70045_OG_EROG_Pmt2p_Pmt5p_Pmt1p_Pmt6p_Pmt4p_Pmt3p_complex ER O-glycosylation | dolichyl D-mannosyl phosphate [endoplasmic reticulum] + KLMA_70045 [endoplasmic reticulum] => dolichyl phosphate[endoplasmic reticulum] + KLMA_70045_OG_M1 [endoplasmic reticulum] | several | - | - | -
KLMA_70045_OG_M1_ERNG_NG_OSTC_complex ER N-glycosylation | 8 Glucose(3)Mannose(9)GlucoseNAc(2)-PP-dolichol [endoplasmic reticulum] + KLMA_70045_OG_M1 [endoplasmic reticulum] => 8 dolichyl phosphate[endoplasmic reticulum] + KLMA_70045_OG_M1_G3M9 [endoplasmic reticulum] | several | - | - | -
KLMA_70045_export sp to cytosol | KLMA_70045_sp [endoplasmic reticulum] => KLMA 70045 sp [cytoplasm] | several | - | - | -
KLMA 70045 OG M1 M9 ERADM sec Sbh1p Sss1p Ssh1p Cdc48p Ubx2p Ufd1p Npl4p complex | 8 Ubiquitin for Transfer [cytoplasm] + KLMA_70045_OG_M1_M9_misf_G5 [endoplasmic reticulum] => 8 Ubiquitin [cytoplasm] + KLMA 70045 OG M1 M9 misf G6 [cytoplasm] | several | - | - | -
KLMA 70045 OG M1 M9 ERAD sec Dsk2p Rad23p Png1p Uba1p complex | KLMA 70045 OG M1 M9 misf G6 [cytoplasm] => 16 N-acetyl-alpha-D-glucosamine 1-phosphate [cytoplasm] + 57 D-mannose [endoplasmic reticulum] + KLMA 70045 misfolding [cytoplasm] | several | - | - | -
KLMA 70045 OG M1 M8 GNG G4 GOG G2 mature GLER COPI formation Arf1p Gea1p Gea2p Rer1p Erd2p Cop1p Sec26p Sec27p Sec21p Ret2p Sec28p Ret3p | 2 H2O [cytoplasm] + 2 GTP [cytoplasm] + KLMA 70045 OG M1 M8 GNG G4 GOG G2 mature[Golgi] [Golgi] => 2 H+ [cytoplasm] + 2 phosphate [cytoplasm] + 2 GDP [cytoplasm] + KLMA 70045 OG M1 M8 GNG G4 GOG G2 mature COPI G1 [cytoplasm] | several | - | - | -
KLMA 70045 OG M1 M8 GNG G4 GOG G2 mature GLER COPI uncoating and fission Rer1p Ret2p Cop1p Sec27p Sec21p Bet1p | KLMA 70045 OG M1 M8 GNG G4 GOG G2 mature COPI G1 [cytoplasm] => KLMA_70045_mature [endoplasmic reticulum] | several | - | - | -
KLMA_70050 Signal peptidase | H2O [cytoplasm] + KLMA 70050 translocate 3 [cytoplasm] => KLMA_70050 [endoplasmic reticulum] + KLMA_70050_sp [endoplasmic reticulum] | several | - | - | -
KLMA_70050_ERNG_NG_OSTC_complex ER N-glycosylation | Glucose(3)Mannose(9)GlucoseNAc(2)-PP-dolichol [endoplasmic reticulum] + KLMA_70050 [endoplasmic reticulum] => dolichyl phosphate[endoplasmic reticulum] + KLMA_70050_G3M9 [endoplasmic reticulum] | several | - | - | -
KLMA_70050_export sp to cytosol | KLMA_70050_sp [endoplasmic reticulum] => KLMA 70050 sp [cytoplasm] | several | - | - | -
KLMA_70050_M9_Survaliancecplx formation of misfoled protein_Yos9p_Hrd1p_Hrd3p | 8 Ubiquitin for Transfer [cytoplasm] + KLMA_70050_M9_misf_G5 [endoplasmic reticulum] => 8 Ubiquitin [cytoplasm] + KLMA 70050 M9 misf G6 [cytoplasm] | several | - | - | -
KLMA 70050 M9 ERAD sec Dsk2p Rad23p Png1p Uba1p complex | KLMA 70050 M9 misf G6 [cytoplasm] => 2 N-acetyl-alpha-D-glucosamine 1-phosphate [cytoplasm] + 7 D-mannose [endoplasmic reticulum] + KLMA 70050 misfolding [cytoplasm] | several | - | - | -
KLMA 70050 M8 GNG G4 mature LDSV Arf1p Sec3p Sec5p Sec6p Sec8p Sec10p Sec15p Exo70p Exo84p Sec4p Chc1p Clc1p | H2O [cytoplasm] + GTP [cytoplasm] + KLMA 70050 M8 GNG G4 mature[Golgi] [Golgi] => H+ [cytoplasm] + phosphate [cytoplasm] + GDP [cytoplasm] + KLMA_70050_folding [cell envelope] | several | - | - | -
r_1321_13_fwd_complex_formation | KLMA_70050_folding [cell envelope] => r 1321 13 fwd complex [cytoplasm] | several | - | - | -
r_1321_13_rvs_complex_formation | KLMA_70050_folding [cell envelope] => r 1321 13 rvs complex [cytoplasm] | several | - | - | -
r_1323_13_fwd_complex_formation | KLMA_70050_folding [cell envelope] => r 1323 13 fwd complex [cytoplasm] | several | - | - | -
r_1323_13_rvs_complex_formation | KLMA_70050_folding [cell envelope] => r 1323 13 rvs complex [cytoplasm] | several | - | - | -
r_1324_13_fwd_complex_formation | KLMA_70050_folding [cell envelope] => r 1324 13 fwd complex [cytoplasm] | several | - | - | -
r_1324_13_rvs_complex_formation | KLMA_70050_folding [cell envelope] => r 1324 13 rvs complex [cytoplasm] | several | - | - | -
r_1331_13_fwd_complex_formation | KLMA_70050_folding [cell envelope] => r 1331 13 fwd complex [cytoplasm] | several | - | - | -
r_1331_13_rvs_complex_formation | KLMA_70050_folding [cell envelope] => r 1331 13 rvs complex [cytoplasm] | several | - | - | -
r_1334_13_fwd_complex_formation | KLMA_70050_folding [cell envelope] => r 1334 13 fwd complex [cytoplasm] | several | - | - | -
r_1334_13_rvs_complex_formation | KLMA_70050_folding [cell envelope] => r 1334 13 rvs complex [cytoplasm] | several | - | - | -
r_1335_13_fwd_complex_formation | KLMA_70050_folding [cell envelope] => r 1335 13 fwd complex [cytoplasm] | several | - | - | -
r_1335_13_rvs_complex_formation | KLMA_70050_folding [cell envelope] => r 1335 13 rvs complex [cytoplasm] | several | - | - | -
r_1336_13_fwd_complex_formation | KLMA_70050_folding [cell envelope] => r 1336 13 fwd complex [cytoplasm] | several | - | - | -
r_1336_13_rvs_complex_formation | KLMA_70050_folding [cell envelope] => r 1336 13 rvs complex [cytoplasm] | several | - | - | -
r_1337_13_fwd_complex_formation | KLMA_70050_folding [cell envelope] => r 1337 13 fwd complex [cytoplasm] | several | - | - | -
r_1337_13_rvs_complex_formation | KLMA_70050_folding [cell envelope] => r 1337 13 rvs complex [cytoplasm] | several | - | - | -
r_1338_13_fwd_complex_formation | KLMA_70050_folding [cell envelope] => r 1338 13 fwd complex [cytoplasm] | several | - | - | -
r_1338_13_rvs_complex_formation | KLMA_70050_folding [cell envelope] => r 1338 13 rvs complex [cytoplasm] | several | - | - | -
r_1339_13_fwd_complex_formation | KLMA_70050_folding [cell envelope] => r 1339 13 fwd complex [cytoplasm] | several | - | - | -
r_1339_13_rvs_complex_formation | KLMA_70050_folding [cell envelope] => r 1339 13 rvs complex [cytoplasm] | several | - | - | -
r_1343_13_fwd_complex_formation | KLMA_70050_folding [cell envelope] => r 1343 13 fwd complex [cytoplasm] | several | - | - | -
r_1343_13_rvs_complex_formation | KLMA_70050_folding [cell envelope] => r 1343 13 rvs complex [cytoplasm] | several | - | - | -
r_1344_13_fwd_complex_formation | KLMA_70050_folding [cell envelope] => r 1344 13 fwd complex [cytoplasm] | several | - | - | -
r_1344_13_rvs_complex_formation | KLMA_70050_folding [cell envelope] => r 1344 13 rvs complex [cytoplasm] | several | - | - | -
r_1350_13_fwd_complex_formation | KLMA_70050_folding [cell envelope] => r 1350 13 fwd complex [cytoplasm] | several | - | - | -
r_1350_13_rvs_complex_formation | KLMA_70050_folding [cell envelope] => r 1350 13 rvs complex [cytoplasm] | several | - | - | -
r_1355_13_fwd_complex_formation | KLMA_70050_folding [cell envelope] => r 1355 13 fwd complex [cytoplasm] | several | - | - | -
r_1355_13_rvs_complex_formation | KLMA_70050_folding [cell envelope] => r 1355 13 rvs complex [cytoplasm] | several | - | - | -
r_1382_14_fwd_complex_formation | KLMA_70050_folding [cell envelope] => r 1382 14 fwd complex [cytoplasm] | several | - | - | -
r_1382_14_rvs_complex_formation | KLMA_70050_folding [cell envelope] => r 1382 14 rvs complex [cytoplasm] | several | - | - | -
r_1390_13_fwd_complex_formation | KLMA_70050_folding [cell envelope] => r 1390 13 fwd complex [cytoplasm] | several | - | - | -
r_1390_13_rvs_complex_formation | KLMA_70050_folding [cell envelope] => r 1390 13 rvs complex [cytoplasm] | several | - | - | -
r_1398_13_fwd_complex_formation | KLMA_70050_folding [cell envelope] => r 1398 13 fwd complex [cytoplasm] | several | - | - | -
r_1398_13_rvs_complex_formation | KLMA_70050_folding [cell envelope] => r 1398 13 rvs complex [cytoplasm] | several | - | - | -
r_1562_13_fwd_complex_formation | KLMA_70050_folding [cell envelope] => r 1562 13 fwd complex [cytoplasm] | several | - | - | -
r_1562_13_rvs_complex_formation | KLMA_70050_folding [cell envelope] => r 1562 13 rvs complex [cytoplasm] | several | - | - | -
r_1568_13_fwd_complex_formation | KLMA_70050_folding [cell envelope] => r 1568 13 fwd complex [cytoplasm] | several | - | - | -
r_1568_13_rvs_complex_formation | KLMA_70050_folding [cell envelope] => r 1568 13 rvs complex [cytoplasm] | several | - | - | -
r_1569_13_fwd_complex_formation | KLMA_70050_folding [cell envelope] => r 1569 13 fwd complex [cytoplasm] | several | - | - | -
r_1569_13_rvs_complex_formation | KLMA_70050_folding [cell envelope] => r 1569 13 rvs complex [cytoplasm] | several | - | - | -
r_1585_13_fwd_complex_formation | KLMA_70050_folding [cell envelope] => r 1585 13 fwd complex [cytoplasm] | several | - | - | -
r_1585_13_rvs_complex_formation | KLMA_70050_folding [cell envelope] => r 1585 13 rvs complex [cytoplasm] | several | - | - | -
r_1586_13_fwd_complex_formation | KLMA_70050_folding [cell envelope] => r 1586 13 fwd complex [cytoplasm] | several | - | - | -
r_1586_13_rvs_complex_formation | KLMA_70050_folding [cell envelope] => r 1586 13 rvs complex [cytoplasm] | several | - | - | -
r_1588_13_fwd_complex_formation | KLMA_70050_folding [cell envelope] => r 1588 13 fwd complex [cytoplasm] | several | - | - | -
r_1588_13_rvs_complex_formation | KLMA_70050_folding [cell envelope] => r 1588 13 rvs complex [cytoplasm] | several | - | - | -
r_1589_13_fwd_complex_formation | KLMA_70050_folding [cell envelope] => r 1589 13 fwd complex [cytoplasm] | several | - | - | -
r_1589_13_rvs_complex_formation | KLMA_70050_folding [cell envelope] => r 1589 13 rvs complex [cytoplasm] | several | - | - | -
r_1590_13_fwd_complex_formation | KLMA_70050_folding [cell envelope] => r 1590 13 fwd complex [cytoplasm] | several | - | - | -
r_1590_13_rvs_complex_formation | KLMA_70050_folding [cell envelope] => r 1590 13 rvs complex [cytoplasm] | several | - | - | -
Importing KLMA_70077 into m | KLMA 70077 peptide [cytoplasm] => KLMA 70077 peptide [mitochondrion] | several | - | - | -
export KLMA_70077 subunit from m | KLMA 70077 subunit [mitochondrion] => KLMA 70077 subunit [cytoplasm] | several | - | - | -
KLMA_70083_Post_translation_PSTA_sec_BIP_NEFS_complex | 16 ATP [cytoplasm] + 16 H2O [cytoplasm] + KLMA 70083 translocate 3 [cytoplasm] => 16 H+ [cytoplasm] + 16 ADP [cytoplasm] + 16 phosphate [cytoplasm] + KLMA_70083 [endoplasmic reticulum] | several | - | - | -
KLMA_70083_Survaliancecplx formation of misfoled protein_Yos9p_Hrd1p_Hrd3p | 8 Ubiquitin for Transfer [cytoplasm] + KLMA_70083_misf_G5 [endoplasmic reticulum] => 8 Ubiquitin [cytoplasm] + KLMA 70083 misf G6 [cytoplasm] | several | - | - | -
KLMA 70083 mature LDSV Arf1p Sec3p Sec5p Sec6p Sec8p Sec10p Sec15p Exo70p Exo84p Sec4p Chc1p Clc1p | H2O [cytoplasm] + GTP [cytoplasm] + KLMA 70083 mature[Golgi] [Golgi] => H+ [cytoplasm] + phosphate [cytoplasm] + GDP [cytoplasm] + KLMA_70083_folding [cell envelope] | several | - | - | -
r_1394_4_fwd_complex_formation | KLMA_70083_folding [cell envelope] => r 1394 4 fwd complex [cytoplasm] | several | - | - | -
r_1394_4_rvs_complex_formation | KLMA_70083_folding [cell envelope] => r 1394 4 rvs complex [cytoplasm] | several | - | - | -
r_1396_1_complex_formation | KLMA_70083_folding [cell envelope] => r 1396 1 complex [cytoplasm] | several | - | - | -
r_1404_1_complex_formation | KLMA_70083_folding [cell envelope] => r 1404 1 complex [cytoplasm] | several | - | - | -
KLMA_70086 Signal peptidase | H2O [cytoplasm] + KLMA 70086 translocate 3 [cytoplasm] => KLMA_70086 [endoplasmic reticulum] + KLMA_70086_sp [endoplasmic reticulum] | several | - | - | -
KLMA_70086_ERNG_NG_OSTC_complex ER N-glycosylation | 5 Glucose(3)Mannose(9)GlucoseNAc(2)-PP-dolichol [endoplasmic reticulum] + KLMA_70086 [endoplasmic reticulum] => 5 dolichyl phosphate[endoplasmic reticulum] + KLMA_70086_G3M9 [endoplasmic reticulum] | several | - | - | -
KLMA_70086_export sp to cytosol | KLMA_70086_sp [endoplasmic reticulum] => KLMA 70086 sp [cytoplasm] | several | - | - | -
KLMA_70086_M9_Survaliancecplx formation of misfoled protein_Yos9p_Hrd1p_Hrd3p | 8 Ubiquitin for Transfer [cytoplasm] + KLMA_70086_M9_misf_G5 [endoplasmic reticulum] => 8 Ubiquitin [cytoplasm] + KLMA 70086 M9 misf G6 [cytoplasm] | several | - | - | -
KLMA 70086 M9 ERAD sec Dsk2p Rad23p Png1p Uba1p complex | KLMA 70086 M9 misf G6 [cytoplasm] => 10 N-acetyl-alpha-D-glucosamine 1-phosphate [cytoplasm] + 35 D-mannose [endoplasmic reticulum] + KLMA 70086 misfolding [cytoplasm] | several | - | - | -
KLMA 70086 M8 GNG G4 mature transportFromGolgiToOthercompartment | KLMA 70086 M8 GNG G4 mature[Golgi] [Golgi] => KLMA 70086 folding [cytoplasm] | several | - | - | -
KLMA_70104 Signal peptidase | H2O [cytoplasm] + KLMA 70104 translocate 3 [cytoplasm] => KLMA_70104 [endoplasmic reticulum] + KLMA_70104_sp [endoplasmic reticulum] | several | - | - | -
KLMA_70104_ERNG_NG_OSTC_complex ER N-glycosylation | 6 Glucose(3)Mannose(9)GlucoseNAc(2)-PP-dolichol [endoplasmic reticulum] + KLMA_70104 [endoplasmic reticulum] => 6 dolichyl phosphate[endoplasmic reticulum] + KLMA_70104_G3M9 [endoplasmic reticulum] | several | - | - | -
KLMA_70104_export sp to cytosol | KLMA_70104_sp [endoplasmic reticulum] => KLMA 70104 sp [cytoplasm] | several | - | - | -
KLMA_70104_M9_Survaliancecplx formation of misfoled protein_Yos9p_Hrd1p_Hrd3p | 8 Ubiquitin for Transfer [cytoplasm] + KLMA_70104_M9_misf_G5 [endoplasmic reticulum] => 8 Ubiquitin [cytoplasm] + KLMA 70104 M9 misf G6 [cytoplasm] | several | - | - | -
KLMA 70104 M9 ERAD sec Dsk2p Rad23p Png1p Uba1p complex | KLMA 70104 M9 misf G6 [cytoplasm] => 12 N-acetyl-alpha-D-glucosamine 1-phosphate [cytoplasm] + 42 D-mannose [endoplasmic reticulum] + KLMA 70104 misfolding [cytoplasm] | several | - | - | -
KLMA 70104 M8 GNG G4 mature LDSV Arf1p Sec3p Sec5p Sec6p Sec8p Sec10p Sec15p Exo70p Exo84p Sec4p Chc1p Clc1p | H2O [cytoplasm] + GTP [cytoplasm] + KLMA 70104 M8 GNG G4 mature[Golgi] [Golgi] => H+ [cytoplasm] + phosphate [cytoplasm] + GDP [cytoplasm] + KLMA_70104_folding [cell envelope] | several | - | - | -
r_1176_1_fwd_complex_formation | KLMA_70104_folding [cell envelope] => r 1176 1 fwd complex [cytoplasm] | several | - | - | -
r_1176_1_rvs_complex_formation | KLMA_70104_folding [cell envelope] => r 1176 1 rvs complex [cytoplasm] | several | - | - | -
KLMA_70145_Post_translation_PSTA_sec_BIP_NEFS_complex | 17 ATP [cytoplasm] + 17 H2O [cytoplasm] + KLMA 70145 translocate 3 [cytoplasm] => 17 H+ [cytoplasm] + 17 ADP [cytoplasm] + 17 phosphate [cytoplasm] + KLMA_70145 [endoplasmic reticulum] | several | - | - | -
KLMA_70145_Survaliancecplx formation of misfoled protein_Yos9p_Hrd1p_Hrd3p | 8 Ubiquitin for Transfer [cytoplasm] + KLMA_70145_misf_G5 [endoplasmic reticulum] => 8 Ubiquitin [cytoplasm] + KLMA 70145 misf G6 [cytoplasm] | several | - | - | -
KLMA 70145 mature LDSV Arf1p Sec3p Sec5p Sec6p Sec8p Sec10p Sec15p Exo70p Exo84p Sec4p Chc1p Clc1p | H2O [cytoplasm] + GTP [cytoplasm] + KLMA 70145 mature[Golgi] [Golgi] => H+ [cytoplasm] + phosphate [cytoplasm] + GDP [cytoplasm] + KLMA_70145_folding [cell envelope] | several | - | - | -
r_1321_24_fwd_complex_formation | KLMA_70145_folding [cell envelope] => r 1321 24 fwd complex [cytoplasm] | several | - | - | -
r_1321_24_rvs_complex_formation | KLMA_70145_folding [cell envelope] => r 1321 24 rvs complex [cytoplasm] | several | - | - | -
r_1323_24_fwd_complex_formation | KLMA_70145_folding [cell envelope] => r 1323 24 fwd complex [cytoplasm] | several | - | - | -
r_1323_24_rvs_complex_formation | KLMA_70145_folding [cell envelope] => r 1323 24 rvs complex [cytoplasm] | several | - | - | -
r_1324_24_fwd_complex_formation | KLMA_70145_folding [cell envelope] => r 1324 24 fwd complex [cytoplasm] | several | - | - | -
r_1324_24_rvs_complex_formation | KLMA_70145_folding [cell envelope] => r 1324 24 rvs complex [cytoplasm] | several | - | - | -
r_1331_24_fwd_complex_formation | KLMA_70145_folding [cell envelope] => r 1331 24 fwd complex [cytoplasm] | several | - | - | -
r_1331_24_rvs_complex_formation | KLMA_70145_folding [cell envelope] => r 1331 24 rvs complex [cytoplasm] | several | - | - | -
r_1334_24_fwd_complex_formation | KLMA_70145_folding [cell envelope] => r 1334 24 fwd complex [cytoplasm] | several | - | - | -
r_1334_24_rvs_complex_formation | KLMA_70145_folding [cell envelope] => r 1334 24 rvs complex [cytoplasm] | several | - | - | -
r_1335_24_fwd_complex_formation | KLMA_70145_folding [cell envelope] => r 1335 24 fwd complex [cytoplasm] | several | - | - | -
r_1335_24_rvs_complex_formation | KLMA_70145_folding [cell envelope] => r 1335 24 rvs complex [cytoplasm] | several | - | - | -
r_1336_24_fwd_complex_formation | KLMA_70145_folding [cell envelope] => r 1336 24 fwd complex [cytoplasm] | several | - | - | -
r_1336_24_rvs_complex_formation | KLMA_70145_folding [cell envelope] => r 1336 24 rvs complex [cytoplasm] | several | - | - | -
r_1337_24_fwd_complex_formation | KLMA_70145_folding [cell envelope] => r 1337 24 fwd complex [cytoplasm] | several | - | - | -
r_1337_24_rvs_complex_formation | KLMA_70145_folding [cell envelope] => r 1337 24 rvs complex [cytoplasm] | several | - | - | -
r_1338_24_fwd_complex_formation | KLMA_70145_folding [cell envelope] => r 1338 24 fwd complex [cytoplasm] | several | - | - | -
r_1338_24_rvs_complex_formation | KLMA_70145_folding [cell envelope] => r 1338 24 rvs complex [cytoplasm] | several | - | - | -
r_1339_24_fwd_complex_formation | KLMA_70145_folding [cell envelope] => r 1339 24 fwd complex [cytoplasm] | several | - | - | -
r_1339_24_rvs_complex_formation | KLMA_70145_folding [cell envelope] => r 1339 24 rvs complex [cytoplasm] | several | - | - | -
r_1343_24_fwd_complex_formation | KLMA_70145_folding [cell envelope] => r 1343 24 fwd complex [cytoplasm] | several | - | - | -
r_1343_24_rvs_complex_formation | KLMA_70145_folding [cell envelope] => r 1343 24 rvs complex [cytoplasm] | several | - | - | -
r_1344_24_fwd_complex_formation | KLMA_70145_folding [cell envelope] => r 1344 24 fwd complex [cytoplasm] | several | - | - | -
r_1344_24_rvs_complex_formation | KLMA_70145_folding [cell envelope] => r 1344 24 rvs complex [cytoplasm] | several | - | - | -
r_1350_24_fwd_complex_formation | KLMA_70145_folding [cell envelope] => r 1350 24 fwd complex [cytoplasm] | several | - | - | -
r_1350_24_rvs_complex_formation | KLMA_70145_folding [cell envelope] => r 1350 24 rvs complex [cytoplasm] | several | - | - | -
r_1355_24_fwd_complex_formation | KLMA_70145_folding [cell envelope] => r 1355 24 fwd complex [cytoplasm] | several | - | - | -
r_1355_24_rvs_complex_formation | KLMA_70145_folding [cell envelope] => r 1355 24 rvs complex [cytoplasm] | several | - | - | -
r_1380_22_fwd_complex_formation | KLMA_70145_folding [cell envelope] => r 1380 22 fwd complex [cytoplasm] | several | - | - | -
r_1380_22_rvs_complex_formation | KLMA_70145_folding [cell envelope] => r 1380 22 rvs complex [cytoplasm] | several | - | - | -
r_1381_22_fwd_complex_formation | KLMA_70145_folding [cell envelope] => r 1381 22 fwd complex [cytoplasm] | several | - | - | -
r_1381_22_rvs_complex_formation | KLMA_70145_folding [cell envelope] => r 1381 22 rvs complex [cytoplasm] | several | - | - | -
r_1382_25_fwd_complex_formation | KLMA_70145_folding [cell envelope] => r 1382 25 fwd complex [cytoplasm] | several | - | - | -
r_1382_25_rvs_complex_formation | KLMA_70145_folding [cell envelope] => r 1382 25 rvs complex [cytoplasm] | several | - | - | -
r_1383_9_fwd_complex_formation | KLMA_70145_folding [cell envelope] => r 1383 9 fwd complex [cytoplasm] | several | - | - | -
r_1383_9_rvs_complex_formation | KLMA_70145_folding [cell envelope] => r 1383 9 rvs complex [cytoplasm] | several | - | - | -
r_1390_24_fwd_complex_formation | KLMA_70145_folding [cell envelope] => r 1390 24 fwd complex [cytoplasm] | several | - | - | -
r_1390_24_rvs_complex_formation | KLMA_70145_folding [cell envelope] => r 1390 24 rvs complex [cytoplasm] | several | - | - | -
r_1398_24_fwd_complex_formation | KLMA_70145_folding [cell envelope] => r 1398 24 fwd complex [cytoplasm] | several | - | - | -
r_1398_24_rvs_complex_formation | KLMA_70145_folding [cell envelope] => r 1398 24 rvs complex [cytoplasm] | several | - | - | -
r_1426_16_fwd_complex_formation | KLMA_70145_folding [cell envelope] => r 1426 16 fwd complex [cytoplasm] | several | - | - | -
r_1426_16_rvs_complex_formation | KLMA_70145_folding [cell envelope] => r 1426 16 rvs complex [cytoplasm] | several | - | - | -
r_1434_16_fwd_complex_formation | KLMA_70145_folding [cell envelope] => r 1434 16 fwd complex [cytoplasm] | several | - | - | -
r_1434_16_rvs_complex_formation | KLMA_70145_folding [cell envelope] => r 1434 16 rvs complex [cytoplasm] | several | - | - | -
r_1562_26_fwd_complex_formation | KLMA_70145_folding [cell envelope] => r 1562 26 fwd complex [cytoplasm] | several | - | - | -
r_1562_26_rvs_complex_formation | KLMA_70145_folding [cell envelope] => r 1562 26 rvs complex [cytoplasm] | several | - | - | -
r_1568_26_fwd_complex_formation | KLMA_70145_folding [cell envelope] => r 1568 26 fwd complex [cytoplasm] | several | - | - | -
r_1568_26_rvs_complex_formation | KLMA_70145_folding [cell envelope] => r 1568 26 rvs complex [cytoplasm] | several | - | - | -
r_1569_26_fwd_complex_formation | KLMA_70145_folding [cell envelope] => r 1569 26 fwd complex [cytoplasm] | several | - | - | -
r_1569_26_rvs_complex_formation | KLMA_70145_folding [cell envelope] => r 1569 26 rvs complex [cytoplasm] | several | - | - | -
KLMA_70152 Signal peptidase | H2O [cytoplasm] + KLMA 70152 translocate 3 [cytoplasm] => KLMA_70152 [endoplasmic reticulum] + KLMA_70152_sp [endoplasmic reticulum] | several | - | - | -
KLMA_70152_OG_EROG_Pmt2p_Pmt5p_Pmt1p_Pmt6p_Pmt4p_Pmt3p_complex ER O-glycosylation | dolichyl D-mannosyl phosphate [endoplasmic reticulum] + KLMA_70152 [endoplasmic reticulum] => dolichyl phosphate[endoplasmic reticulum] + KLMA_70152_OG_M1 [endoplasmic reticulum] | several | - | - | -
KLMA_70152_OG_M1_ERNG_NG_OSTC_complex ER N-glycosylation | Glucose(3)Mannose(9)GlucoseNAc(2)-PP-dolichol [endoplasmic reticulum] + KLMA_70152_OG_M1 [endoplasmic reticulum] => dolichyl phosphate[endoplasmic reticulum] + KLMA_70152_OG_M1_G3M9 [endoplasmic reticulum] | several | - | - | -
KLMA_70152_export sp to cytosol | KLMA_70152_sp [endoplasmic reticulum] => KLMA 70152 sp [cytoplasm] | several | - | - | -
KLMA_70152_OG_M1_M9_Survaliancecplx formation of misfoled protein_Yos9p_Hrd1p_Hrd3p | 8 Ubiquitin for Transfer [cytoplasm] + KLMA_70152_OG_M1_M9_misf_G5 [endoplasmic reticulum] => 8 Ubiquitin [cytoplasm] + KLMA 70152 OG M1 M9 misf G6 [cytoplasm] | several | - | - | -
KLMA 70152 OG M1 M9 ERAD sec Dsk2p Rad23p Png1p Uba1p complex | KLMA 70152 OG M1 M9 misf G6 [cytoplasm] => 2 N-acetyl-alpha-D-glucosamine 1-phosphate [cytoplasm] + 8 D-mannose [endoplasmic reticulum] + KLMA 70152 misfolding [cytoplasm] | several | - | - | -
KLMA_70152_OG_M1_M8_GNG_G4_GOG_G2_mature_Direct vacuol transit pathway_Apl6p_Aps3p_Apm3p_Apl5p_Vam3p_Clc1p_Chc1p_Arf1p_Swa2p_Vps1p | 4 H2O [cytoplasm] + 4 GTP [cytoplasm] + KLMA 70152 OG M1 M8 GNG G4 GOG G2 mature[Golgi] [Golgi] => 4 H+ [cytoplasm] + 4 phosphate [cytoplasm] + 4 GDP [cytoplasm] + KLMA_70152_folding [vacuolar membrane] | several | - | - | -
r_1318_6_complex_formation | KLMA_70152_folding [vacuolar membrane] => r 1318 6 complex [cytoplasm] | several | - | - | -
r_1319_6_fwd_complex_formation | KLMA_70152_folding [vacuolar membrane] => r 1319 6 fwd complex [cytoplasm] | several | - | - | -
r_1319_6_rvs_complex_formation | KLMA_70152_folding [vacuolar membrane] => r 1319 6 rvs complex [cytoplasm] | several | - | - | -
r_1327_6_complex_formation | KLMA_70152_folding [vacuolar membrane] => r 1327 6 complex [cytoplasm] | several | - | - | -
r_1330_6_complex_formation | KLMA_70152_folding [vacuolar membrane] => r 1330 6 complex [cytoplasm] | several | - | - | -
r_1342_6_complex_formation | KLMA_70152_folding [vacuolar membrane] => r 1342 6 complex [cytoplasm] | several | - | - | -
r_1354_6_complex_formation | KLMA_70152_folding [vacuolar membrane] => r 1354 6 complex [cytoplasm] | several | - | - | -
r_1356_4_complex_formation | KLMA_70152_folding [vacuolar membrane] => r 1356 4 complex [cytoplasm] | several | - | - | -
r_1357_7_complex_formation | KLMA_70152_folding [vacuolar membrane] => r 1357 7 complex [cytoplasm] | several | - | - | -
r_1358_2_complex_formation | KLMA_70152_folding [vacuolar membrane] => r 1358 2 complex [cytoplasm] | several | - | - | -
r_1361_6_complex_formation | KLMA_70152_folding [vacuolar membrane] => r 1361 6 complex [cytoplasm] | several | - | - | -
r_1362_4_complex_formation | KLMA_70152_folding [vacuolar membrane] => r 1362 4 complex [cytoplasm] | several | - | - | -
r_1363_7_complex_formation | KLMA_70152_folding [vacuolar membrane] => r 1363 7 complex [cytoplasm] | several | - | - | -
r_1364_6_complex_formation | KLMA_70152_folding [vacuolar membrane] => r 1364 6 complex [cytoplasm] | several | - | - | -
r_1365_6_complex_formation | KLMA_70152_folding [vacuolar membrane] => r 1365 6 complex [cytoplasm] | several | - | - | -
r_1367_7_complex_formation | KLMA_70152_folding [vacuolar membrane] => r 1367 7 complex [cytoplasm] | several | - | - | -
r_1368_4_complex_formation | KLMA_70152_folding [vacuolar membrane] => r 1368 4 complex [cytoplasm] | several | - | - | -
r_1369_6_complex_formation | KLMA_70152_folding [vacuolar membrane] => r 1369 6 complex [cytoplasm] | several | - | - | -
r_1371_6_complex_formation | KLMA_70152_folding [vacuolar membrane] => r 1371 6 complex [cytoplasm] | several | - | - | -
r_1373_6_complex_formation | KLMA_70152_folding [vacuolar membrane] => r 1373 6 complex [cytoplasm] | several | - | - | -
r_1374_6_complex_formation | KLMA_70152_folding [vacuolar membrane] => r 1374 6 complex [cytoplasm] | several | - | - | -
r_1375_6_complex_formation | KLMA_70152_folding [vacuolar membrane] => r 1375 6 complex [cytoplasm] | several | - | - | -
r_1376_6_complex_formation | KLMA_70152_folding [vacuolar membrane] => r 1376 6 complex [cytoplasm] | several | - | - | -
r_1377_7_complex_formation | KLMA_70152_folding [vacuolar membrane] => r 1377 7 complex [cytoplasm] | several | - | - | -
r_1378_7_complex_formation | KLMA_70152_folding [vacuolar membrane] => r 1378 7 complex [cytoplasm] | several | - | - | -
r_1379_6_complex_formation | KLMA_70152_folding [vacuolar membrane] => r 1379 6 complex [cytoplasm] | several | - | - | -
r_1401_6_complex_formation | KLMA_70152_folding [vacuolar membrane] => r 1401 6 complex [cytoplasm] | several | - | - | -
r_1402_6_complex_formation | KLMA_70152_folding [vacuolar membrane] => r 1402 6 complex [cytoplasm] | several | - | - | -
r_1403_6_complex_formation | KLMA_70152_folding [vacuolar membrane] => r 1403 6 complex [cytoplasm] | several | - | - | -
r_1559_6_complex_formation | KLMA_70152_folding [vacuolar membrane] => r 1559 6 complex [cytoplasm] | several | - | - | -
r_1560_6_complex_formation | KLMA_70152_folding [vacuolar membrane] => r 1560 6 complex [cytoplasm] | several | - | - | -
Importing KLMA_70175 into m | KLMA 70175 peptide [cytoplasm] => KLMA 70175 peptide [mitochondrion] | several | - | - | -
export KLMA_70175 subunit from m | KLMA 70175 subunit [mitochondrion] => KLMA 70175 subunit [cytoplasm] | several | - | - | -
Importing KLMA_70184 into m | KLMA 70184 peptide [cytoplasm] => KLMA 70184 peptide [mitochondrion] | several | - | - | -
export KLMA_70184 subunit from m | KLMA 70184 subunit [mitochondrion] => KLMA 70184 subunit [cytoplasm] | several | - | - | -
KLMA_70185 Signal peptidase | H2O [cytoplasm] + KLMA 70185 translocate 3 [cytoplasm] => KLMA_70185 [endoplasmic reticulum] + KLMA_70185_sp [endoplasmic reticulum] | several | - | - | -
KLMA_70185_ERNG_NG_OSTC_complex ER N-glycosylation | Glucose(3)Mannose(9)GlucoseNAc(2)-PP-dolichol [endoplasmic reticulum] + KLMA_70185 [endoplasmic reticulum] => dolichyl phosphate[endoplasmic reticulum] + KLMA_70185_G3M9 [endoplasmic reticulum] | several | - | - | -
KLMA_70185_export sp to cytosol | KLMA_70185_sp [endoplasmic reticulum] => KLMA 70185 sp [cytoplasm] | several | - | - | -
KLMA 70185 M9 ERADM sec Sbh1p Sss1p Ssh1p Cdc48p Ubx2p Ufd1p Npl4p complex | 8 Ubiquitin for Transfer [cytoplasm] + KLMA_70185_M9_misf_G5 [endoplasmic reticulum] => 8 Ubiquitin [cytoplasm] + KLMA 70185 M9 misf G6 [cytoplasm] | several | - | - | -
KLMA 70185 M9 ERAD sec Dsk2p Rad23p Png1p Uba1p complex | KLMA 70185 M9 misf G6 [cytoplasm] => 2 N-acetyl-alpha-D-glucosamine 1-phosphate [cytoplasm] + 7 D-mannose [endoplasmic reticulum] + KLMA 70185 misfolding [cytoplasm] | several | - | - | -

Subsystem: Transport